MetaCyc:tetrahydrofolate biosynthesis II in an organism or community that the file does not name
Subsystem of Model Exported from COBRA Toolbox (emilpaulitz/PCM), a genome-scale metabolic model of an organism or community that the file does not name. It holds 3 reactions and 5 genes.

reaction | equation | compartment | EC | gene rule | PMID
chorismate:L-glutamine aminotransferase; 2.6.1.85 | Glutamine + H+, proton + Chorismate + 10.8962 prot_G00557 => Glutamate + 4-Amino-4-deoxychorismate | chloroplast | 2.6.1.85 | ATIshikawa_2G28230 | -
4-amino-4-deoxychorismate pyruvate-lyase; 4.1.3.38 | 4-Amino-4-deoxychorismate + 2.10817 prot_A0A1I9LMN9 + 1.87393 prot_G00591 + 0.812345 prot_G01519 => Pyruvate + H+, proton + 4-Aminobenzoate; p-ABA | chloroplast | 4.1.3.38 | ATIshikawa_2G28970 and ATIshikawa_5G56350 and At3g55870 | -
4-amino-4-deoxychorismate pyruvate-lyase; 4.1.3.38 | 4-Amino-4-deoxychorismate + 1.87393 prot_G00591 + 0.812345 prot_G01519 + 2.12222 prot_P32068 => Pyruvate + H+, proton + 4-Aminobenzoate; p-ABA | chloroplast | 4.1.3.38 | ATIshikawa_2G28970 and ATIshikawa_5G56350 and At5g05730 | -